# Cardiolipin Biosynthesis CL(16:0/16:1(9Z)/18:0/18:4(6Z,9Z,12Z,15Z)) (SMP0223656)

Organism: Homo sapiens
Category: Metabolic

## Description
Cardiolipin (CL) is an important component of the inner mitochondrial membrane where it constitutes about 20% of the total lipid composition. It is essential for the optimal function of numerous enzymes that are involved in mitochondrial energy metabolism (Wikipedia). Cardiolipin biosynthesis occurs mainly in the mitochondria, but there also exists an alternative synthesis route for CDP-diacylglycerol that takes place in the endoplasmic reticulum. This second route may supplement this pathway. All membrane-localized enzymes are coloured dark green in the image. First, dihydroxyacetone phosphate (or glycerone phosphate) from glycolysis is used by the cytosolic enzyme glycerol-3-phosphate dehydrogenase [NAD(+)] to synthesize sn-glycerol 3-phosphate. Second, the mitochondrial outer membrane enzyme glycerol-3-phosphate acyltransferase esterifies an acyl-group to the sn-1 position of sn-glycerol 3-phosphate to form 1-acyl-sn-glycerol 3-phosphate (lysophosphatidic acid or LPA). Third, the enzyme 1-acyl-sn-glycerol-3-phosphate acyltransferase converts LPA into phosphatidic acid (PA or 1,2-diacyl-sn-glycerol 3-phosphate) by esterifying an acyl-group to the sn-2 position of the glycerol backbone. PA is then transferred to the inner mitochondrial membrane to continue cardiolipin synthesis. Fourth, magnesium-dependent phosphatidate cytidylyltransferase catalyzes the conversion of PA into CDP-diacylglycerol. Fifth, CDP-diacylglycerol--glycerol-3-phosphate 3-phosphatidyltransferase synthesizes phosphatidylglycerophosphate (PGP). Sixth, phosphatidylglycerophosphatase and protein-tyrosine phosphatase dephosphorylates PGP to form phosphatidylglycerol (PG). Last, cardiolipin synthase catalyzes the synthesis of cardiolipin by transferring a phosphatidyl group from a second CDP-diacylglycerol to PG. It requires a divalent metal cation cofactor.

## Proteins
Glycerol-3-phosphate dehydrogenase [NAD(+)], cytoplasmic (GPD1, P21695); 1-Acyl-sn-glycerol-3-phosphate acyltransferase epsilon (AGPAT5, Q9NUQ2); Phosphatidate cytidylyltransferase 2 (CDS2, O95674); CDP-diacylglycerol--glycerol-3-phosphate 3-phosphatidyltransferase, mitochondrial (PGS1, Q32NB8); Phosphatidylglycerophosphatase and protein-tyrosine phosphatase 1 (PTPMT1, Q8WUK0); Cardiolipin synthase (CRLS1, Q9UJA2); Glycerol-3-phosphate acyltransferase

## Genes in the diagram
GPAM

## Metabolites
CDP-DG(14:0/14:0); CDP-DG(16:0/14:0); Coenzyme A; Cytidine monophosphate; Cytidine triphosphate; Dihydroxyacetone phosphate; Glycerol 3-phosphate; Hydrogen Ion; LysoPA(16:0/0:0); NAD; NADH; Oleoyl-CoA; PA(16:0/14:0); PG(16:0/16:0); PGP(16:0/14:0); Phosphate; Pyrophosphate; Tetradecanoyl-CoA ; Water

## Reactions among these elements
1. Dihydroxyacetone phosphate + NADH => Glycerol 3-phosphate + NAD; catalysed by Glycerol-3-phosphate dehydrogenase [NAD(+)], cytoplasmic (GPD1)

## References
PMID 16678169, PMID 21173190, PMID 22409430, PMID 16460752, PMID 24549054, PMID 7772607, PMID 14702039, PMID 17974005